Heparan sulfate degradation in Homo sapiens
Subsystem of Homo sapiens (cnapy-org/metabolic-pathway-maps), a genome-scale metabolic model of Homo sapiens. It holds 27 reactions and 6 genes.

1. Heparan sulfate proteoglycan protease, lysosome (endosome)
   H2O + Hspg e → Ser Gly FSLASH Ala X Gly l + Hs l  (lysosome)

2. N-acetylglucosamine-6-sulfatase, lysosomal
   H2O + Hs l ⇌ H+ + Hs deg1 l + Sulfate  (lysosome)
   Genes: GNS

3. Heparan-N-sulfatase, lysosomal
   H2O + Hs deg1 l → H+ + Hs deg2 l + Sulfate  (lysosome)
   Genes: SGSH

4. Heparan-glucosaminide N-acetyltransferase, lysosomal
   Acetyl-CoA [cytosol] + Hs deg2 l [lysosome] → CoA [cytosol] + H+ [lysosome] + Hs deg3 l [lysosome]

5. Alpha-N-acetylglucosaminidase, lysosomal
   H2O + Hs deg3 l → N-Acetyl-D-glucosamine + Hs deg4 l  (lysosome)
   Genes: NAGLU

6. Alpha-L-iduronidase, lysosomal
   H2O + Hs deg4 l → Hs deg5 l + Idour c  (lysosome)
   Genes: IDUA

7. N-acetylglucosamine-6-sulfatase, lysosomal
   H2O + Hs deg5 l ⇌ H+ + Hs deg6 l + Sulfate  (lysosome)
   Genes: GNS

8. Heparan-N-sulfatase, lysosomal
   H2O + Hs deg6 l → H+ + Hs deg7 l + Sulfate  (lysosome)
   Genes: SGSH

9. Heparan-glucosaminide N-acetyltransferase, lysosomal
   Acetyl-CoA [cytosol] + Hs deg7 l [lysosome] → CoA [cytosol] + H+ [lysosome] + Hs deg8 l [lysosome]

10. Alpha-N-acetylglucosaminidase, lysosomal
   H2O + Hs deg8 l → N-Acetyl-D-glucosamine + Hs deg9 l  (lysosome)
   Genes: NAGLU

11. Beta-glucuronidase, lysosomal
   H2O + Hs deg9 l → D-Glucuronate + Hs deg10 l  (lysosome)
   Genes: GUSB

12. N-acetylglucosamine-3-sulfatase, lysosomal
   H2O + Hs deg10 l ⇌ H+ + Hs deg11 l + Sulfate  (lysosome)

13. N-acetylglucosamine-6-sulfatase, lysosomal
   H2O + Hs deg11 l ⇌ H+ + Hs deg12 l + Sulfate  (lysosome)
   Genes: GNS

14. Heparan-N-sulfatase, lysosomal
   H2O + Hs deg12 l → H+ + Hs deg13 l + Sulfate  (lysosome)
   Genes: SGSH

15. Heparan-glucosaminide N-acetyltransferase, lysosomal
   Acetyl-CoA [cytosol] + Hs deg13 l [lysosome] → CoA [cytosol] + H+ [lysosome] + Hs deg14 l [lysosome]

16. Alpha-N-acetylglucosaminidase, lysosomal
   H2O + Hs deg14 l → N-Acetyl-D-glucosamine + Hs deg15 l  (lysosome)
   Genes: NAGLU

17. Iduronate-2-sulfatase, lysosomal
   H2O + Hs deg15 l → H+ + Hs deg16 l + Sulfate  (lysosome)
   Genes: IDS or IDS

18. Alpha-L-iduronidase, lysosomal
   H2O + Hs deg16 l → Hs deg17 l + Idour c  (lysosome)
   Genes: IDUA

19. N-acetylglucosamine-3-sulfatase, lysosomal
   H2O + Hs deg17 l ⇌ H+ + Hs deg18 l + Sulfate  (lysosome)

20. Heparan-N-sulfatase, lysosomal
   H2O + Hs deg18 l → H+ + Hs deg19 l + Sulfate  (lysosome)
   Genes: SGSH

21. Heparan-glucosaminide N-acetyltransferase, lysosomal
   Acetyl-CoA [cytosol] + Hs deg19 l [lysosome] → CoA [cytosol] + H+ [lysosome] + Hs deg20 l [lysosome]

22. Alpha-N-acetylglucosaminidase, lysosomal
   H2O + Hs deg20 l → N-Acetyl-D-glucosamine + Hs deg21 l  (lysosome)
   Genes: NAGLU

23. Iduronate-2-sulfatase, lysosomal
   H2O + Hs deg21 l → H+ + Hs deg22 l + Sulfate  (lysosome)
   Genes: IDS or IDS

24. Alpha-L-iduronidase, lysosomal
   H2O + Hs deg22 l → Hs deg23 l + Idour c  (lysosome)
   Genes: IDUA

25. N-acetylglucosamine-3-sulfatase, lysosomal
   H2O + Hs deg23 l ⇌ H+ + Hs deg24 l + Sulfate  (lysosome)

26. Alpha-N-acetylglucosaminidase, lysosomal
   H2O + Hs deg24 l → N-Acetyl-D-glucosamine + Hs deg25 l  (lysosome)
   Genes: NAGLU

27. Degradation of proteoglycan linkage region, lysosomal
   3 H2O + Hs deg25 l → 2 D-Galactose + D-Glucuronate + D-Xylose  (lysosome)